GCF_001457615_Pseud (hariszaf/metabolic_toy_model): Nitrogen metabolism
Organism: an organism or community that the file does not name
18 reactions and 18 genes.
The model file names no subsystems; reactions are grouped by the subsystem or pathway that their identifiers have in BiGG, VMH, KEGG or MetaCyc, so a group may be only a fragment of its pathway.

1. Agmatine deaminase, EC 3.5.3.12
   Agmatine + H2O → N-Carbamoylputrescine + Ammonium  (cytosol)
   Genes: NZ_LN831024_1_290
   Rhea 18037, 18038; KEGG R01416; MetaNetX MNXR95529

2. N-carbamoylputrescine amidohydrolase
   N-Carbamoylputrescine + 2 H2O + H+ → Bicarbonate + Ammonium + Putrescine  (cytosol)
   Genes: NZ_LN831024_1_3656
   MetaNetX MNXR96483

3. Cyanate aminohydrolase, EC 4.2.1.104
   Cyanate + 3 H+ + Bicarbonate → 2 CO2 + Ammonium  (cytosol)
   Genes: NZ_LN831024_1_2994
   Rhea 11120, 11121; KEGG R10079; MetaNetX MNXR138188

4. Urea carboxylase, EC 6.3.4.6
   ATP + Bicarbonate + Urea ⇌ ADP + Allophanate + H+ + Phosphate  (cytosol)
   Genes: NZ_LN831024_1_501
   Rhea 20896, 20897; KEGG R00774; MetaNetX MNXR105149

5. Allophanate hydrolase, EC 3.5.1.54
   Allophanate + H2O + 3 H+ → 2 CO2 + 2 Ammonium  (cytosol)
   Genes: NZ_LN831024_1_4725 or NZ_LN831024_1_501 or (NZ_LN831024_1_2936 and NZ_LN831024_1_501)
   Rhea 19029, 19030; KEGG R00005; MetaNetX MNXR95786

6. Allantoinase, EC 3.5.2.5
   Allantoin + H2O → Allantoate + H+  (cytosol)
   Genes: NZ_LN831024_1_3546
   Rhea 30819, 30820; MetaNetX MNXR95769

7. ANDO1
   Anthranilate + Nicotinamide adenine dinucleotide - reduced + O2 + 2 H+ → Catechol + CO2 + Nicotinamide adenine dinucleotide + Ammonia  (cytosol)
   Genes: NZ_LN831024_1_2493 and NZ_LN831024_1_2494

8. ANDO2
   Anthranilate + Nicotinamide adenine dinucleotide phosphate - reduced + O2 + 2 H+ → Catechol + CO2 + Nicotinamide adenine dinucleotide phosphate + Ammonia  (cytosol)
   Genes: NZ_LN831024_1_2493 and NZ_LN831024_1_2494

9. Carbamate kinase, EC 2.7.2.2
   ATP + CO2 + Ammonium ⇌ ADP + Carbamoyl phosphate + 2 H+  (cytosol)
   Genes: NZ_LN831024_1_5426
   Rhea 10152, 10153; KEGG R00150; MetaNetX MNXR96482

10. Carboxylic acid dissociation
   CO2 + H2O ⇌ Carbonic acid  (cytosol)
   Genes: NZ_LN831024_1_111 or NZ_LN831024_1_112
   MetaNetX MNXR138493

11. Nitrate reductase (Ubiquinol-8)
   Nitrate [periplasm] + Ubiquinol-8 [cytosol] → H2O [periplasm] + Nitrite [periplasm] + Ubiquinone-8 [cytosol]
   Genes: NZ_LN831024_1_3913 and NZ_LN831024_1_3916
   Rhea 29123, 29124; MetaNetX MNXR101987

12. Nitrate reductase (Menaquinol-8) (periplasm), EC 1.7.99.4
   Menaquinol 8 [cytosol] + Nitrate [periplasm] → H2O [periplasm] + Menaquinone 8 [cytosol] + Nitrite [periplasm]
   Genes: NZ_LN831024_1_3913 and NZ_LN831024_1_3916
   MetaNetX MNXR101989

13. Nitric oxide dioxygenase, EC 1.14.12.17
   Nicotinamide adenine dinucleotide - reduced + 2 Nitric oxide + 2 O2 → H+ + Nicotinamide adenine dinucleotide + 2 Nitrate  (cytosol)
   Genes: NZ_LN831024_1_2338
   Rhea 19469, 19470; KEGG R05724; MetaNetX MNXR101996

14. Ferredoxin-nitrate reductase, EC 1.7.7.2
   2 Reduced ferredoxin + 2 H+ + Nitrate → 2 Oxidized ferredoxin + H2O + Nitrite  (cytosol)
   Genes: NZ_LN831024_1_3277
   KEGG R00791; MetaNetX MNXR101913

15. Nitrate reductase (NADH), EC 1.7.1.1, 1.7.1.2
   H+ + Nicotinamide adenine dinucleotide - reduced + Nitrate → H2O + Nicotinamide adenine dinucleotide + Nitrite  (cytosol)
   Genes: NZ_LN831024_1_3277
   Rhea 17913, 17914; KEGG R00794; MetaNetX MNXR101964

16. Nitric oxide dioxygenase, EC 1.14.12.17
   Nicotinamide adenine dinucleotide phosphate - reduced + 2 Nitric oxide + 2 O2 → H+ + Nicotinamide adenine dinucleotide phosphate + 2 Nitrate  (cytosol)
   Genes: NZ_LN831024_1_2338
   Rhea 19465, 19466; KEGG R05725; MetaNetX MNXR101997

17. Nitric Oxide reductase (cytochrome b) periplasmic
   Menaquinol 8 [cytosol] + 2 Nitric oxide [periplasm] → H2O [periplasm] + Menaquinone 8 [cytosol] + Nitrous oxide [periplasm]
   Genes: NZ_LN831024_1_530
   MetaNetX MNXR102004

18. Ureidoglycolate hydrolase, EC 3.5.1.116, 3.5.3.19
   H2O + 2 H+ + (-)-Ureidoglycolate → CO2 + Glyoxylate + 2 Ammonium  (cytosol)
   Genes: NZ_LN831024_1_3549
   Rhea 19809, 19810; KEGG R00469; MetaNetX MNXR105091

Genes: NZ_LN831024_1_290, NZ_LN831024_1_3546, NZ_LN831024_1_4725, NZ_LN831024_1_501, NZ_LN831024_1_2936, NZ_LN831024_1_2493, NZ_LN831024_1_2494, NZ_LN831024_1_5426, NZ_LN831024_1_3656, NZ_LN831024_1_2994, NZ_LN831024_1_111, NZ_LN831024_1_112, NZ_LN831024_1_3277, NZ_LN831024_1_3913, NZ_LN831024_1_3916, NZ_LN831024_1_2338, NZ_LN831024_1_530, NZ_LN831024_1_3549